Terpenoid backbone biosynthesis in Yarrowia lipolytica
Subsystem of Genome-scale model of Yarrowia lipolytica W29 (yhong075-sketch/iyali26_gem), a genome-scale metabolic model of Yarrowia lipolytica. It holds 34 reactions and 9 genes.

- farnesyl diphosphate + isopentenyl diphosphate + 3 H+_p+1 -> diphosphate + geranylgeranyl diphosphate in the lipid particle. cis-prenyltransferase step 01 (EC 2.5.1.29, 2.5.1.-), encoded by YALI1_C26036g [YALI1C26036g] or YALI1_D21543g [YALI1D21543g].
- isopentenyl diphosphate + geranylgeranyl diphosphate -> diphosphate + pentaprenyl diphosphate in the lipid particle. cis-prenyltransferase step 02 (EC 2.5.1.81, 2.5.1.-), encoded by YALI1_C26036g [YALI1C26036g] or YALI1_D21543g [YALI1D21543g].
- isopentenyl diphosphate + pentaprenyl diphosphate -> diphosphate + hexaprenyl diphosphate in the lipid particle. cis-prenyltransferase step 03 (EC 2.5.1.-), encoded by YALI1_C26036g [YALI1C26036g] or YALI1_D21543g [YALI1D21543g].
- isopentenyl diphosphate + hexaprenyl diphosphate -> diphosphate + heptaprenyl diphosphate in the lipid particle. cis-prenyltransferase step 04 (EC 2.5.1.-), encoded by YALI1_C26036g [YALI1C26036g] or YALI1_D21543g [YALI1D21543g].
- isopentenyl diphosphate + heptaprenyl diphosphate -> diphosphate + octaprenyl diphosphate in the lipid particle. cis-prenyltransferase step 05 (EC 2.5.1.-), encoded by YALI1_C26036g [YALI1C26036g] or YALI1_D21543g [YALI1D21543g].
- isopentenyl diphosphate + octaprenyl diphosphate -> diphosphate + nonaprenyl diphosphate in the lipid particle. cis-prenyltransferase step 06 (EC 2.5.1.85, 2.5.1.-), encoded by YALI1_C26036g [YALI1C26036g] or YALI1_D21543g [YALI1D21543g].
- isopentenyl diphosphate + nonaprenyl diphosphate -> diphosphate + decaprenyl diphosphate in the lipid particle. cis-prenyltransferase step 07 (EC 2.5.1.-), encoded by YALI1_C26036g [YALI1C26036g] or YALI1_D21543g [YALI1D21543g].
- isopentenyl diphosphate + decaprenyl diphosphate -> diphosphate + undecaprenyl diphosphate in the lipid particle. cis-prenyltransferase step 08 (EC 2.5.1.87, 2.5.1.-), encoded by YALI1_C26036g [YALI1C26036g] or YALI1_D21543g [YALI1D21543g].
- isopentenyl diphosphate + undecaprenyl diphosphate -> diphosphate + dodecaprenyl diphosphate in the lipid particle. cis-prenyltransferase step 09 (EC 2.5.1.87, 2.5.1.-), encoded by YALI1_C26036g [YALI1C26036g] or YALI1_D21543g [YALI1D21543g].
- isopentenyl diphosphate + dodecaprenyl diphosphate -> diphosphate + tridecaprenyl diphosphate in the lipid particle. cis-prenyltransferase step 10 (EC 2.5.1.87, 2.5.1.-), encoded by YALI1_C26036g [YALI1C26036g] or YALI1_D21543g [YALI1D21543g].
- isopentenyl diphosphate + tridecaprenyl diphosphate -> diphosphate + tetradecaprenyl diphosphate in the lipid particle. cis-prenyltransferase step 11 (EC 2.5.1.87, 2.5.1.-), encoded by YALI1_C26036g [YALI1C26036g] or YALI1_D21543g [YALI1D21543g].
- isopentenyl diphosphate + tetradecaprenyl diphosphate -> diphosphate + pentadecaprenyl diphosphate in the lipid particle. cis-prenyltransferase step 12 (EC 2.5.1.87, 2.5.1.-), encoded by YALI1_C26036g [YALI1C26036g] or YALI1_D21543g [YALI1D21543g].
- isopentenyl diphosphate + pentadecaprenyl diphosphate -> diphosphate + hexadecaprenyl diphosphate in the lipid particle. cis-prenyltransferase step 13 (EC 2.5.1.87, 2.5.1.-), encoded by YALI1_C26036g [YALI1C26036g] or YALI1_D21543g [YALI1D21543g].
- isopentenyl diphosphate + hexadecaprenyl diphosphate <-> diphosphate + heptadecaprenyl diphosphate in the lipid particle. cis-prenyltransferase step 14 (EC 2.5.1.87, 2.5.1.-), encoded by YALI1_C26036g [YALI1C26036g] or YALI1_D21543g [YALI1D21543g].
- isopentenyl diphosphate + heptadecaprenyl diphosphate <-> diphosphate + octadecaprenyl diphosphate in the lipid particle. cis-prenyltransferase step 15 (EC 2.5.1.87, 2.5.1.-), encoded by YALI1_C26036g [YALI1C26036g] or YALI1_D21543g [YALI1D21543g].
- isopentenyl diphosphate + octadecaprenyl diphosphate -> diphosphate + nonadecaprenyl diphosphate in the lipid particle. cis-prenyltransferase step 16 (EC 2.5.1.87, 2.5.1.-), encoded by YALI1_C26036g [YALI1C26036g] or YALI1_D21543g [YALI1D21543g].
- isopentenyl diphosphate + nonadecaprenyl diphosphate -> diphosphate + icosaprenyl diphosphate in the lipid particle. cis-prenyltransferase step 17 (EC 2.5.1.87, 2.5.1.-), encoded by YALI1_C26036g [YALI1C26036g] or YALI1_D21543g [YALI1D21543g].
- isopentenyl diphosphate + icosaprenyl diphosphate -> diphosphate + henicosaprenyl diphosphate in the lipid particle. cis-prenyltransferase step 18 (EC 2.5.1.87, 2.5.1.-), encoded by YALI1_C26036g [YALI1C26036g] or YALI1_D21543g [YALI1D21543g].
- isopentenyl diphosphate + henicosaprenyl diphosphate -> diphosphate + docosaprenyl diphosphate in the lipid particle. cis-prenyltransferase step 19 (EC 2.5.1.87, 2.5.1.-), encoded by YALI1_C26036g [YALI1C26036g] or YALI1_D21543g [YALI1D21543g].
- isopentenyl diphosphate + prenyl diphosphate + 3 H+_p+1 -> diphosphate + geranyl diphosphate in the cytoplasm. dimethylallyltranstransferase (EC 2.5.1.1, 2.5.1.10), encoded by YALI1_E06759g [YALI1E06759g].
- isopentenyl diphosphate + geranyl diphosphate -> diphosphate + farnesyl diphosphate + 3 H+_p+1 in the cytoplasm. geranyltranstransferase (EC 2.5.1.10, 2.5.1.1), encoded by YALI1_E06759g [YALI1E06759g].
- isopentenyl diphosphate + farnesyl diphosphate + 3 H+_p+1 -> diphosphate + geranylgeranyl diphosphate in the cytoplasm. farnesyltranstransferase (EC 2.5.1.29), encoded by YALI1_D21022g [YALI1D21022g].
- isopentenyl diphosphate + geranylgeranyl diphosphate -> diphosphate + pentaprenyl diphosphate in the cytoplasm. geranylgeranyltranstransferase (EC 2.5.1.-, 2.5.1.81), no gene assigned.
- 2 H+_p+1 + 2 NADPH + 3-hydroxy-3-methylglutaryl-CoA -> 2 NADP(+)_C21H28N7O17P3 + coenzyme A + (R)-mevalonate in the cytoplasm. hydroxymethylglutaryl CoA reductase (EC 1.1.1.34), encoded by YALI1_E05731g [YALI1E05731g].
- ATP + (R)-mevalonate -> ADP + (R)-5-phosphomevalonic acid in the cytoplasm. mevalonate kinase (atp) (EC 2.7.1.36), encoded by YALI1_B21004g [YALI1B21004g].
- ATP + (R)-5-phosphomevalonic acid -> ADP + (R)-5-diphosphomevalonic acid in the cytoplasm. phosphomevalonate kinase (EC 2.7.4.2), encoded by COBRAProtein569 [YALI1E07506g].
- ATP + (R)-5-diphosphomevalonic acid -> phosphate + carbon dioxide + ADP + isopentenyl diphosphate in the cytoplasm. mevalonate pyrophoshate decarboxylase (EC 4.1.1.33), encoded by YALI1_F08363g [YALI1F08363g].
- isopentenyl diphosphate <-> prenyl diphosphate + 3 H+_p+1 in the cytoplasm. isopentenyl-diphosphate D-isomerase (EC 5.3.3.2), encoded by YALI1_F06018g [YALI1F06018g].
- 2 H+_p+1 + isopentenyl diphosphate + trans,trans-Farnesyl diphosphate -> diphosphate + Dehydrodolichol diphosphate in the cytoplasm. (2E,6E)-farnesyl-diphosphate:isopentenyl-diphosphate cistransferase (adding 10-55 isopentenyl units) (EC 2.5.1.-), encoded by YALI1_C26036g [YALI1C26036g] or YALI1_D21543g [YALI1D21543g].
- 6.5 oxygen + Dehydrodolichol diphosphate -> 3 H2O + 5 carbon dioxide + Dolichyl diphosphate in the cytoplasm. NO NAME, no gene assigned. Closed in the default model.
- isopentenyl diphosphate + geranyl diphosphate -> diphosphate + trans,trans-Farnesyl diphosphate in the cytoplasm. Geranyl-diphosphate:isopentenyl-diphosphate geranyltrans-transferase (EC 2.5.1.1, 2.5.1.10), encoded by YALI1_D21022g [YALI1D21022g] or YALI1_E06759g [YALI1E06759g].
- CTP + (R)-mevalonate -> CDP + (R)-5-phosphomevalonic acid in the cytoplasm. mevalonate kinase (ctp) (EC 2.7.1.36), encoded by YALI1_B21004g [YALI1B21004g].
- GTP + (R)-mevalonate -> GDP + (R)-5-phosphomevalonic acid in the cytoplasm. mevalonate kinase (gtp) (EC 2.7.1.36), encoded by YALI1_B21004g [YALI1B21004g].
- UTP + (R)-mevalonate -> UDP + (R)-5-phosphomevalonic acid in the cytoplasm. mevalonate kinase (UTP) (EC 2.7.1.36), encoded by YALI1_B21004g [YALI1B21004g].